Organism: Saccharomyces cerevisiae
Category: Metabolite Pathway / Metabolic

Reactions and transport:
1. Hydrogen Ion + Glycerone phosphate + NADPH => NADP + Glycerol 3-phosphate
2. (2E)-Hexadecenoyl-CoA + Glycerol 3-phosphate => Coenzyme A + 1-palmitoylglycerol 3-phosphate; catalyst: Glycerol-3-phosphate O-acyltransferase (GPT2, SCT1)
3. Palmityl-CoA + 1-palmitoylglycerol 3-phosphate => Coenzyme A + PA(14:1(9Z)/18:1(11Z)); catalyst: oleoyl-CoA: lysophosphatidate acyltransferase (LOA1, ALE1, TGL4, SLC1, TGL5)
4. Transport: PA(14:1(9Z)/18:1(11Z)) [Endoplasmic Reticulum] => PA(14:1(9Z)/18:1(11Z)) [Mitochondrial Outer Membrane]; transporter: ERMES COMPLEX (MMM1, MDM12, MDM10, MDM34)
5. Transport: PA(14:1(9Z)/18:1(11Z)) [Mitochondrial Outer Membrane] => PA(14:1(9Z)/18:1(11Z)) [Inner Membrane]; transporter: Ups1/Mdm35p heterodimer (UPS1, MDM35)
6. Cytidine triphosphate + PA(14:1(9Z)/18:1(11Z)) + Hydrogen Ion => CDP-DG(14:1(9Z)/18:1(11Z)) + Pyrophosphate; catalyst: Phosphatidate cytidylyltransferase (CDS1, TAM41); EC 2.7.7.41
7. CDP-DG(14:1(9Z)/18:1(11Z)) + Glycerol 3-phosphate => Cytidine monophosphate + PGP(14:1(9Z)/18:1(11Z)) + Hydrogen Ion; catalyst: CDP-diacylglycerol--glycerol-3-phosphate 3-phosphatidyltransferase (PGS1); EC 2.7.8.5
8. PGP(14:1(9Z)/18:1(11Z)) + Water => PG(14:1(9Z)/18:1(11Z)) + Phosphate; catalyst: Phosphatidylglycerophosphatase GEP4, mitochondrial (GEP4); EC 3.1.3.27
9. CDP-DG(18:1(9Z)/18:1(9Z)) + PG(14:1(9Z)/18:1(11Z)) => Cytidine monophosphate + Hydrogen Ion + CL(14:1(9Z)/18:1(11Z)/18:1(9Z)/18:1(9Z)); catalyst: Cardiolipin synthase (CMP-forming) (CRD1); EC 2.7.8.41
10. CL(14:1(9Z)/18:1(11Z)/18:1(9Z)/18:1(9Z)) => CL(14:1(9Z)/18:1(11Z)/18:1(9Z)/18:1(9Z)) (the change is not specified)
11. CL(14:1(9Z)/18:1(11Z)/18:1(9Z)/18:1(9Z)) => 1-MLCL(0:0/16:0/16:0/16:0); catalyst: lipase Cldp1 (CENPK1137D_3078)
12. 1-MLCL(0:0/16:0/16:0/16:0) => 2-MLCL(16:0/16:0/16:0/0:0)
13. 2-MLCL(16:0/16:0/16:0/0:0) => 2-MLCL(16:0/16:0/16:0/0:0) (the change is not specified)
14. 2-MLCL(16:0/16:0/16:0/0:0) => CL(14:1(9Z)/18:1(11Z)/18:1(9Z)/18:1(9Z)); catalyst: transacylase Taz1p (CENPK1137D_1833)

Proteins:
Glycerol-3-phosphate O-acyltransferase 2 (GPT2, P36148); Glycerol-3-phosphate O-acyltransferase 1 (SCT1, P32784); acyl-CoA:lyso-phospholipid acyltransferase (ALE1, Q08548); Probable 1-acyl-sn-glycerol-3-phosphate acyltransferase (SLC1, P33333); Lipase 4 (TGL4, P36165); Lysophosphatidic acid:oleoyl-CoA acyltransferase 1 (LOA1, Q06508); Lipase 5 (TGL5, Q12043); CDP-diacylglycerol--glycerol-3-phosphate 3-phosphatidyltransferase (PGS1, P25578); Phosphatidate cytidylyltransferase, mitochondrial (TAM41, P53230); Phosphatidylglycerophosphatase GEP4, mitochondrial (GEP4, P38812); Protein UPS1, mitochondrial (UPS1, Q05776); Mitochondrial distribution and morphology protein 34 (MDM34, P53083); Phosphatidate cytidylyltransferase (CDS1, P38221); Mitochondrial distribution and morphology protein 35 (MDM35, O60200); Maintenance of mitochondrial morphology protein 1 (MMM1, P41800); Mitochondrial distribution and morphology protein 10 (MDM10, P18409); Mitochondrial distribution and morphology protein 12 (MDM12, Q92328); Cardiolipin synthase (CMP-forming) (CRD1, Q07560); lipase Cldp1 (CENPK1137D_3078, N1P9W4); transacylase Taz1p (CENPK1137D_1833, N1NWI7)

Metabolites:
(2E)-Hexadecenoyl-CoA; 1-MLCL(0:0/16:0/16:0/16:0); 1-palmitoylglycerol 3-phosphate; 2-MLCL(16:0/16:0/16:0/0:0); CDP-DG(14:1(9Z)/18:1(11Z)); CDP-DG(18:1(9Z)/18:1(9Z)); CL(14:1(9Z)/18:1(11Z)/18:1(9Z)/18:1(9Z)); Coenzyme A; Cytidine monophosphate; Cytidine triphosphate; Glycerol 3-phosphate; Glycerone phosphate; Hydrogen Ion; NADP; NADPH; PA(14:1(9Z)/18:1(11Z)); PG(14:1(9Z)/18:1(11Z)); PGP(14:1(9Z)/18:1(11Z)); Palmityl-CoA; Phosphate; Pyrophosphate; Water

Summary:
The biosynthesis of cardiolipin (CL) begins in the endoplasmic reticulum. Glycerone phosphate interacts with an NADPH resulting in the release of NADP and glycerol 3-phosphate. Glycerol 3-phosphate reacts with glycerol-3-phosphate O-acyltransferase resulting in the release of 1-acyl-sn-glycerol 3-phosphate (lysophosphatidic acid or LysoPA). The resulting compound reacts with an acyl-CoA via lysophosphatidate acyltransferase, resulting in the release of a phosphatidic acid (PA or 1,2-diacyl-sn-glycerol 3-phosphate). Phosphatidic acid is transported to the mitochondrial outer membrane. Once in, it gets transported into the mitochondrial inner membrane. The phosphatidic acid reacts with cytidine triphosphate through a phosphatidate cytidyltransferase resulting in the release of a CDP-diacylglycerol (CDP-DG). The resulting compound reacts with a glycerol 3-phosphate through a CDP-diacylglycerol-glycerol-3-phosphate 3-phosphatidyltransferase resulting in the release of cytidine monophosphate and phosphatidylglycerophosphate (PGP). PGP reacts with phosphatidylglycerophosphatase GEP4 resulting in the release of phosphatidylglycerol (PG). PG reacts with a CDP-DG through a cardiolipin synthase resulting in the release of CL and cytidine monophosphate. Cardiolipin remodelling begins with the removal of an acyl chain to form 1-monolysocardiolipin (1-MLCL) via the lipase Cld1p. This is followed by the enzyme Taz1p transferring an acyl chain from a phospholipid (e.g. phosphatidylcholine) to reform cardiolipin.

References:
PMID 8196651, PMID 7961476, PMID 15210723, PMID 7476212, PMID 8789261, PMID 9169874, PMID 11544256, PMID 8196765, PMID 24374639, PMID 7608137, PMID 1332308, PMID 8972579, PMID 8203164

Pathway: Cardiolipin Biosynthesis CL(14:1(9Z)/18:1(11Z)/18:1(9Z)/18:1(9Z)) (SMP0010456, PW011314)